One subsystem of Path2Models BMID000000140407, a genome-scale metabolic model of Streptococcus pyogenes serotype M12 (strain MGAS9429): 2 reactions and 5 genes.
The model assigns no subsystems; reactions are grouped by the KEGG pathway of their KEGG reaction, so a group may be only a fragment of its pathway. Arrows are two-way because the pipeline did not curate directions.

1. UDP-N-acetylmuramoyl-L-alanyl-D-glutamyl-meso-2,6-diaminoheptanedioate:D-alanyl-D-alanine ligase(ADP-forming), EC 6.3.2.10, 6.3.2.15
   H(+) + UDP-N-acetylmuramoyl-L-alanyl-D-glutamyl-6-carboxy-L-lysyl-D-alanyl-D-alanine + ADP + phosphate <-> UDP-N-acetylmuramoyl-L-alanyl-D-gamma-glutamyl-meso-2,6-diaminoheptanedioate(4-) + ATP + D-alanyl-D-alanine  (intracellular)
   Genes: MGAS9429_Spy1204 or MetaCyc_GHLY_1263_MONOMER

2. UDP-N-acetylmuramoyl-L-alanyl-D-glutamate:(L)-meso-2,6-diaminoheptanedioate gamma-ligase (ADP-forming), EC 6.3.2.13
   H(+) + UDP-N-acetylmuramoyl-L-alanyl-D-gamma-glutamyl-meso-2,6-diaminoheptanedioate(4-) + ADP + phosphate <-> ATP + meso-2,6-diaminopimelic acid dizwitterion + UDP-N-acetylmuramoyl-L-alanyl-D-glutamate(4-)  (intracellular)
   Genes: MGAS9429_Spy0874 or MetaCyc_GHLY_380_MONOMER or MetaCyc_GHLY_934_MONOMER

Genes: MGAS9429_Spy1204, MetaCyc_GHLY_1263_MONOMER, MGAS9429_Spy0874, MetaCyc_GHLY_380_MONOMER, MetaCyc_GHLY_934_MONOMER

Subsystem: Lysine biosynthesis